Lactobacillus casei CRF28 (Tjmoutinho/Lactobacillus): Propanoate metabolism
Organism: Lacticaseibacillus casei CRF28
6 reactions and 10 genes.
The model file names no subsystems; reactions are grouped by the subsystem or pathway that their identifiers have in BiGG, VMH, KEGG or MetaCyc, so a group may be only a fragment of its pathway.

reaction | equation | compartment | EC | gene rule | PMID
rxn00532_c: 3-oxopropanoate:NADP+ oxidoreductase (CoA-malonylating) | NADP + CoA + 3-Oxopropanoate <-> NADPH + H+ + Malonyl-CoA | cytosol | 1.2.1.-, 1.2.1.18, 1.2.1.75 | 1051654_._3_._peg_._54 | -
rxn00985_c: ATP:propanoate phosphotransferase | ATP + Propionate <-> ADP + Propionyl phosphate | cytosol | 2.7.2.1, 2.7.2.15 | 1051654_._3_._peg_._131 or 1051654_._3_._peg_._2334 | -
rxn00670_c: propanoyl-CoA:phosphate propanoyltransferase | Phosphate + Propionyl-CoA <-> CoA + Propionyl phosphate | cytosol | 2.3.1.-, 2.3.1.222, 2.3.1.8 | 1051654_._3_._peg_._929 | -
rxn01995_c: (S)-Methylmalonyl-CoA hydrolase | H2O + D-methylmalonyl-CoA <-> CoA + H+ + Methylmalonate | cytosol | 3.1.2.17 | 1051654_._3_._peg_._2103 | -
rxn00741_c: 2-Hydroxybutyrate:NAD+ oxidoreductase | NAD + 2-Hydroxybutyrate <-> NADH + H+ + 2-Oxobutyrate | cytosol | 1.1.1.27 | 1051654_._3_._peg_._1230 or 1051654_._3_._peg_._2670 or 1051654_._3_._peg_._2728 or 1051654_._3_._peg_._508 | -
rxn04794_c: propanoyl-CoA:formate C-propanoyltransferase | CoA + 2-Oxobutyrate <-> Formate + Propionyl-CoA | cytosol | 2.3.1.-, 2.3.1.54 | 1051654_._3_._peg_._1333 | -